AGORA2 Pseudomonas fluorescens SS101: Purine synthesis
Organism: Pseudomonas fluorescens SS101
12 reactions and 13 genes.
Reactions are grouped by the subsystem they have in other AGORA2 strains.

1. adenylsuccinate lyase, EC 4.3.2.2
   N6-(1,2-Dicarboxyethyl)-AMP <=> AMP + Fumarate  (cytoplasm)
   Genes: PFLSS101_RS12045 or PFLSS101_RS11025
   Rhea 16856; KEGG R01083; MetaNetX MNXR95493

2. adenylosuccinate lyase, EC 4.3.2.2
   (S)-2-[5-Amino-1-(5-phospho-D-ribosyl)imidazole-4-carboxamido]succinate <=> 5-Amino-1-(5-Phospho-D-ribosyl)imidazole-4-carboxamide + Fumarate  (cytoplasm)
   Genes: PFLSS101_RS12045 or PFLSS101_RS11025
   MetaNetX MNXR95494

3. Phosphoribosylaminoimidazolecarboxamide Formyltransferase, EC 2.1.2.3
   10-Formyltetrahydrofolate + 5-Amino-1-(5-Phospho-D-ribosyl)imidazole-4-carboxamide <=> 5-Formamido-1-(5-phospho-D-ribosyl)imidazole-4-carboxamide + 5,6,7,8-Tetrahydrofolate  (cytoplasm)
   Genes: 1038924.3.612_12.peg
   Rhea 22195; KEGG R04560; MetaNetX MNXR95639

4. IMP Cyclohydrolase, EC 2.1.2.3, 3.5.4.10
   H2O + IMP <=> 5-Formamido-1-(5-phospho-D-ribosyl)imidazole-4-carboxamide  (cytoplasm)
   Genes: 1038924.3.612_12.peg
   Rhea 18448; KEGG R01127; MetaNetX MNXR100783

5. Glutamine Phosphoribosyldiphosphate Amidotransferase, EC 2.4.2.14
   L-glutamine + H2O + 5-Phospho-alpha-D-ribose 1-diphosphate => L-glutamate + Diphosphate + 5-Phospho-beta-D-ribosylamine  (cytoplasm)
   Genes: 1038924.3.3399.peg
   Rhea 14908; KEGG R01072; MetaNetX MNXR100287

6. phosphoribosylglycinamide synthetase, EC 6.3.4.13
   ATP + Glycine + 5-Phospho-beta-D-ribosylamine => ADP + N1-(5-Phospho-D-ribosyl)glycinamide + H+ + phosphate  (cytoplasm)
   Genes: 1038924.3.611.peg
   MetaNetX MNXR69784

7. phosphoribosylglycinamide formyltransferase, irreversible, EC 2.1.2.2
   10-Formyltetrahydrofolate + N1-(5-Phospho-D-ribosyl)glycinamide => N2-Formyl-N1-(5-phospho-D-ribosyl)glycinamide + H+ + 5,6,7,8-Tetrahydrofolate  (cytoplasm)
   Genes: 1038924.3.3697_3.peg or 1038924.3.4248_4.peg
   MetaNetX MNXR2551

8. Phosphoribosylformylglycinamidine Synthase, EC 6.3.5.3
   ATP + N2-Formyl-N1-(5-phospho-D-ribosyl)glycinamide + L-glutamine + H2O => ADP + 2-(Formamido)-N1-(5-phospho-D-ribosyl)acetamidine + L-glutamate + H+ + phosphate  (cytoplasm)
   Genes: 1038924.3.4263_5_6.peg or 1038924.3.4263_5_6.peg
   MetaNetX MNXR103165

9. phosphoribosylaminoimidazole synthase, EC 6.3.3.1
   ATP + 2-(Formamido)-N1-(5-phospho-D-ribosyl)acetamidine => ADP + 5-amino-1-(5-phospho-D-ribosyl)imidazole + 2 H+ + phosphate  (cytoplasm)
   Genes: 1038924.3.3696_8.peg
   MetaNetX MNXR103157

10. Phosphoribosylaminoimidazole carboxylase, EC 4.1.1.21
   5-amino-1-(5-phospho-D-ribosyl)imidazole + ATP + Bicarbonate => 5-amino-1-(5-phospho-D-ribosyl)imidazole-4-carboxylate + ADP + H+ + phosphate  (cytoplasm)
   Genes: 1038924.3.5204_9.peg or 1038924.3.5205_22.peg
   MetaNetX MNXR79878

11. phosphoribosylaminoimidazolesuccinocarboxamide synthase, EC 6.3.2.6
   5-amino-1-(5-phospho-D-ribosyl)imidazole-4-carboxylate + L-aspartate + ATP => (S)-2-[5-Amino-1-(5-phospho-D-ribosyl)imidazole-4-carboxamido]succinate + ADP + H+ + phosphate  (cytoplasm)
   Genes: 1038924.3.1433_10.peg
   MetaNetX MNXR103158

12. GAR transformylase-T, EC 2.1.2.-
   ATP + Formate + N1-(5-Phospho-D-ribosyl)glycinamide => ADP + N2-Formyl-N1-(5-phospho-D-ribosyl)glycinamide + H+ + phosphate  (cytoplasm)
   Genes: PFLSS101_RS05275
   MetaNetX MNXR2552